bin26.fa_assembly.RAST.mdl (vicru93/Community-scale-metabolic-modelling-in-AD): Pentose phosphate pathway
Organism: an organism or community that the file does not name
15 reactions and 50 genes.
The model file names no subsystems; reactions are grouped by the subsystem or pathway that their identifiers have in BiGG, VMH, KEGG or MetaCyc, so a group may be only a fragment of its pathway.

- ATP + D-Ribose -> ADP + H+ + ribose-5-phosphate in the cytosol. ATP:D-ribose 5-phosphotransferase (EC 2.7.1.15), encoded by bin26.fa_assembly.RAST.CDS.479_mRNA and bin26.fa_assembly.RAST.CDS.2128_mRNA and bin26.fa_assembly.RAST.CDS.2128 and bin26.fa_assembly.RAST.CDS.479. Rhea 13700, 13698; KEGG R01051; MetaNetX MNXR106804, MNXR140148.
- ribose-5-phosphate <-> D-Ribulose5-phosphate in the cytosol. D-ribose-5-phosphate aldose-ketose-isomerase (EC 5.3.1.6), encoded by bin26.fa_assembly.RAST.CDS.1455_mRNA and bin26.fa_assembly.RAST.CDS.1455. Rhea 14660; KEGG R01056; MetaNetX MNXR106809.
- Glyceraldehyde3-phosphate + Sedoheptulose7-phosphate <-> ribose-5-phosphate + D-Xylulose5-phosphate in the cytosol. Sedoheptulose-7-phosphate:D-glyceraldehyde-3-phosphate glycolaldehyde transferase (EC 2.2.1.1), encoded by (bin26.fa_assembly.RAST.CDS.1976 and bin26.fa_assembly.RAST.CDS.1977 and bin26.fa_assembly.RAST.CDS.1977_mRNA and bin26.fa_assembly.RAST.CDS.1976_mRNA) or (bin26.fa_assembly.RAST.CDS.1702_mRNA and bin26.fa_assembly.RAST.CDS.1299_mRNA and bin26.fa_assembly.RAST.CDS.2560_mRNA and bin26.fa_assembly.RAST.CDS.1299 and bin26.fa_assembly.RAST.CDS.2560 and bin26.fa_assembly.RAST.CDS.1702) or (bin26.fa_assembly.RAST.CDS.1701 and bin26.fa_assembly.RAST.CDS.2944 and bin26.fa_assembly.RAST.CDS.2944_mRNA and bin26.fa_assembly.RAST.CDS.1300 and bin26.fa_assembly.RAST.CDS.1300_mRNA and bin26.fa_assembly.RAST.CDS.1701_mRNA and bin26.fa_assembly.RAST.CDS.2559 and bin26.fa_assembly.RAST.CDS.2559_mRNA). Rhea 10511; KEGG R01641; MetaNetX MNXR107105.
- Ribose 1-phosphate <-> ribose-5-phosphate in the cytosol. D-Ribose 1,5-phosphomutase (EC 5.4.2.7, 5.4.2.2), encoded by bin26.fa_assembly.RAST.CDS.891 and bin26.fa_assembly.RAST.CDS.891_mRNA. Rhea 18796; KEGG R01057; MetaNetX MNXR106810.
- H2O + 6-phospho-D-glucono-1-5-lactone -> H+ + 6-Phospho-D-gluconate in the cytosol. 6-Phospho-D-glucono-1,5-lactone lactonohydrolase (EC 3.1.1.31), encoded by bin26.fa_assembly.RAST.CDS.1486_mRNA and bin26.fa_assembly.RAST.CDS.1486. Rhea 12559, 12557; KEGG R02035; MetaNetX MNXR102539.
- NADP + 6-Phospho-D-gluconate -> NADPH + CO2 + D-Ribulose5-phosphate in the cytosol. 6-Phospho-D-gluconate:NADP+ 2-oxidoreductase (decarboxylating) (EC 1.1.1.351, 1.1.1.44), encoded by bin26.fa_assembly.RAST.CDS.1887 and bin26.fa_assembly.RAST.CDS.2726 and bin26.fa_assembly.RAST.CDS.2726_mRNA and bin26.fa_assembly.RAST.CDS.1887_mRNA. Rhea 10117, 10119; KEGG R01528; MetaNetX MNXR100389.
- deoxyribose-1-phosphate <-> deoxyribose-5-phosphate in the cytosol. 2-Deoxy-D-ribose 1-phosphate 1,5-phosphomutase (EC 5.4.2.7), encoded by bin26.fa_assembly.RAST.CDS.891 and bin26.fa_assembly.RAST.CDS.891_mRNA. KEGG R02749; MetaNetX MNXR138715, MNXR141960.
- deoxyribose-5-phosphate <-> Acetaldehyde + Glyceraldehyde3-phosphate in the cytosol. 2-deoxy-D-ribose-5-phosphate acetaldehyde-lyase (D-glyceraldehyde-3-phosphate-forming) (EC 4.1.2.4), encoded by bin26.fa_assembly.RAST.CDS.286 and bin26.fa_assembly.RAST.CDS.286_mRNA. KEGG R01066; MetaNetX MNXR97787, MNXR141859.
- Glyceraldehyde3-phosphate + Sedoheptulose7-phosphate <-> D-fructose-6-phosphate + D-Erythrose4-phosphate in the cytosol. sedoheptulose-7-phosphate:D-glyceraldehyde-3-phosphate glyceronetransferase (EC 2.2.1.2), encoded by bin26.fa_assembly.RAST.CDS.2633 and bin26.fa_assembly.RAST.CDS.2633_mRNA. Rhea 17056; KEGG R01827, R08575; MetaNetX MNXR138846, MNXR104715.
- ADP + H+ + deoxyribose-5-phosphate <-> ATP + Thyminose in the cytosol. Deoxyribokinase (EC 2.7.1.15), encoded by bin26.fa_assembly.RAST.CDS.479_mRNA and bin26.fa_assembly.RAST.CDS.2128_mRNA and bin26.fa_assembly.RAST.CDS.2128 and bin26.fa_assembly.RAST.CDS.479. Rhea 30874; KEGG R02750; MetaNetX MNXR126494, MNXR141961.
- H2O + Gluconolactone -> H+ + GLCN in the cytosol. D-Glucono-1,5-lactone lactonohydrolase (EC 3.1.1.17), encoded by bin26.fa_assembly.RAST.CDS.2746_mRNA and bin26.fa_assembly.RAST.CDS.2746. Rhea 10441, 10443; KEGG R01519; MetaNetX MNXR107037.
- GLCN -> H2O + 2-keto-3-deoxygluconate in the cytosol. D-gluconate hydro-lyase (2-dehydro-3-deoxy-D-gluconate-forming) (EC 4.2.1.140, 4.2.1.39), encoded by bin26.fa_assembly.RAST.CDS.1623_mRNA and bin26.fa_assembly.RAST.CDS.1623 and bin26.fa_assembly.RAST.CDS.2871 and bin26.fa_assembly.RAST.CDS.348 and bin26.fa_assembly.RAST.CDS.2871_mRNA and bin26.fa_assembly.RAST.CDS.348_mRNA. Rhea 21615; KEGG R01538; MetaNetX MNXR139050.
- ATP + 2-keto-3-deoxygluconate -> ADP + H+ + 2-Keto-3-deoxy-6-phosphogluconate in the cytosol. ATP:2-dehydro-3-deoxy-D-gluconate 6-phosphotransferase (EC 2.7.1.178, 2.7.1.45), encoded by bin26.fa_assembly.RAST.CDS.2165 and bin26.fa_assembly.RAST.CDS.2727_mRNA and bin26.fa_assembly.RAST.CDS.2165_mRNA and bin26.fa_assembly.RAST.CDS.2727. Rhea 14800, 14798; KEGG R01541; MetaNetX MNXR138209.
- 2-Keto-3-deoxy-6-phosphogluconate -> Pyruvate + Glyceraldehyde3-phosphate in the cytosol. 2-dehydro-3-deoxy-D-gluconate-6-phosphate D-glyceraldehyde-3-phosphate-lyase (EC 4.1.2.14, 4.1.2.-), encoded by bin26.fa_assembly.RAST.CDS.2162 and bin26.fa_assembly.RAST.CDS.2167. Rhea 17090, 17092; KEGG R05605; MetaNetX MNXR97897.
- 2-keto-3-deoxygluconate <-> Pyruvate + D-Glyceraldehyde in the cytosol. 2-dehydro-3-deoxy-D-gluconate D-glyceraldehyde-lyase (pyruvate-forming) (EC 4.1.2.51, 4.1.2.-), encoded by bin26.fa_assembly.RAST.CDS.2162 and bin26.fa_assembly.RAST.CDS.2167. Rhea 35586; KEGG R08570; MetaNetX MNXR139622.